Sphingolipid metabolism in [Clostridium] sp. CAG:343 (metagenomic species pangenome msp_0586)
Subsystem of Gut microbiome atlas model msp_0586, a genome-scale metabolic model of [Clostridium] sp. CAG:343 (metagenomic species pangenome msp_0586). It holds 6 reactions.
The model file names no subsystems; reactions are grouped by the subsystem or pathway that their identifiers have in BiGG, VMH, KEGG or MetaCyc, so a group may be only a fragment of its pathway.

- H2O + Sphingomyelin -> Ceramide + Phosphocholine in the cytosol. Sphingomyelin cholinephosphohydrolase (EC 3.1.4.12), no gene assigned.
- H2O + LacCer -> beta D-Galactose + Glucocerebroside in the cytosol. beta-D-Galactosyl-1,4-beta-D-glucosylceramide galactohydrolase (EC 3.2.1.23), no gene assigned.
- H2O + Glucocerebroside -> D-Glucose + Ceramide in the cytosol. D-Glucosyl-N-acylsphingosine glucohydrolase (EC 3.2.1.45), no gene assigned.
- H2O + GM4 -> Neu5Ac + Cerebroside in the cytosol. Acylneuraminyl hydrolase (EC 3.2.1.18), no gene assigned.
- H2O + LacCer -> Galactose + Glucocerebroside in the cytosol. beta-D-Galactosyl-1,4-beta-D-glucosylceramide galactohydrolase (EC 3.2.1.23), no gene assigned.
- H2O + Digalactosylceramide -> Galactose + Cerebroside in the cytosol. Digalactosylceramide galactohydrolase (EC 3.2.1.22), no gene assigned.